One subsystem of AGORA2 Staphylococcus epidermidis W23144, a genome-scale metabolic model of Staphylococcus epidermidis W23144, version 2.01: 24 reactions and 9 genes.

1. Chorismate pyruvate lyase, EC 4.1.3.40
   chorismate → 4-hydroxybenzoate + Pyruvate  (cytosol)

2. Hydroxybenzoate octaprenyltransferase, EC 2.5.1.39
   4-hydroxybenzoate + all-trans-Octaprenyl diphosphate → 3-Octaprenyl-4-hydroxybenzoate + Diphosphate  (cytosol)

3. Octaprenyl-hydroxybenzoate decarboxylase, EC 4.1.1.-
   3-Octaprenyl-4-hydroxybenzoate + H+ → 2-Octaprenylphenol + CO2  (cytosol)

4. 2-Octaprenylphenol hydroxylase (anaerobic)
   2-Octaprenylphenol + 2 ATP + 3 H2O + NAD+ → 2-Octaprenyl-6-hydroxyphenol + 2 ADP + 3 H+ + NADH + 2 phosphate  (cytosol)

5. 2-octaprenyl-6-hydroxyphenol methylase, EC 2.1.1.222, 2.1.1.64
   2-Octaprenyl-6-hydroxyphenol + S-Adenosyl-L-methionine → 2-Octaprenyl-6-methoxyphenol + S-Adenosyl-L-homocysteine + H+  (cytosol)

6. 2-octaprenyl-6-methoxyphenol hydroxylase (anaerobic), EC 1.14.13.-
   2-Octaprenyl-6-methoxyphenol + 2 ATP + 3 H2O + NAD+ → 2-Octaprenyl-6-methoxy-1,4-benzoquinol + 2 ADP + 3 H+ + NADH + 2 phosphate  (cytosol)

7. 2-Octaprenyl-6-methoxy-benzoquinol methylase, EC 2.1.1.201
   2-Octaprenyl-6-methoxy-1,4-benzoquinol + S-Adenosyl-L-methionine → 2-Octaprenyl-3-methyl-6-methoxy- 1,4-benzoquinol + S-Adenosyl-L-homocysteine + H+  (cytosol)

8. 2-Octaprenyl-3-methyl-6-methoxy-1,4-benzoquinol hydroxylase (anaerobic), EC 1.14.13.-
   2-Octaprenyl-3-methyl-6-methoxy- 1,4-benzoquinol + 2 ATP + 3 H2O + NAD+ → 2-Octaprenyl-3-methyl-5-hydroxy-6-methoxy-1,4-benzoquinol + 2 ADP + 3 H+ + NADH + 2 phosphate  (cytosol)

9. 3-Dimethylubiquinonol 3-methyltransferase, EC 2.1.1.64
   2-Octaprenyl-3-methyl-5-hydroxy-6-methoxy-1,4-benzoquinol + S-Adenosyl-L-methionine → S-Adenosyl-L-homocysteine + H+ + Ubiquinol-8  (cytosol)

10. S-adenosylmethione,2-demthylmenaquinone methyltransferase (menaquinone 7)
   S-Adenosyl-L-homocysteine + Menaquinol 7 + NADP+ → 2-Demethylmenaquinone 7 + S-Adenosyl-L-methionine + NADPH  (cytosol)

11. 1,4-dihydroxy-2-naphthoate polyprenyltransferase, EC 2.5.1.74
   2-Demethylmenaquinone 7 + CO2 + NADH + Diphosphate → 1,4-Dihydroxy-2-naphthoate + all-trans-Heptaprenyl diphosphate + NAD+  (cytosol)

12. 1,4-dihydroxy-2-naphthoate octaprenyltransferase
   1,4-Dihydroxy-2-naphthoate + all-trans-Octaprenyl diphosphate → 2-Demethylmenaquinone 8 + CO2 + H+ + Diphosphate  (cytosol)

13. S-adenosylmethione:2-demthylmenaquinone methyltransferase (menaquinone 8)
   2-Demethylmenaquinone 8 + S-Adenosyl-L-methionine ⇌ S-Adenosyl-L-homocysteine + H+ + Menaquinone 8  (cytosol)

14. 1,4-dihydroxy-2-naphthoate octaprenyltransferase, EC 2.5.1.74
   1,4-Dihydroxy-2-naphthoate + H+ + all-trans-Octaprenyl diphosphate → 2-Demethylmenaquinol 8 + CO2 + Diphosphate  (cytosol)

15. S-adenosylmethione:2-demthylmenaquinole methyltransferase (menaquinone 8), EC 2.1.1.163
   2-Demethylmenaquinol 8 + S-Adenosyl-L-methionine → S-Adenosyl-L-homocysteine + H+ + Menaquinol 8  (cytosol)

16. 2 succinyl 6 hydroxy 2 4 cyclohexadiene 1 carboxylate synthase, EC 4.2.99.20, 2.2.1.9
   2-Oxoglutarate + H+ + Isochorismate ⇌ 2-Succinyl-6-hydroxy-2,4-cyclohexadiene-1-carboxylate + CO2 + Pyruvate  (cytosol)

17. O-succinylbenzoate-CoA synthase, EC 4.2.1.-
   2-Succinyl-6-hydroxy-2,4-cyclohexadiene-1-carboxylate → H2O + o-Succinylbenzoate  (cytosol)
   Genes: WP_002495705.1 or HMPREF0791_RS06395

18. o-succinylbenzoate-CoA ligase, EC 6.2.1.26
   ATP + CoA + o-Succinylbenzoate → AMP + Diphosphate + O-Succinylbenzoyl-CoA  (cytosol)
   Genes: HMPREF0791_RS06390

19. 1,4-dihydroxy-2-naphthoyl-CoA synthase
   H+ + O-Succinylbenzoyl-CoA → 1,4-Dihydroxy-2-naphthoyl-CoA + H2O  (cytosol)
   Genes: HMPREF0791_RS09780

20. 1,4-dihydroxy-2-naphthoyl-CoA hydrolase
   1,4-Dihydroxy-2-naphthoyl-CoA + H2O → CoA + 1,4-Dihydroxy-2-naphthoate + H+  (cytosol)

21. naphthoate synthase, EC 4.1.3.36
   O-Succinylbenzoyl-CoA → CoA + 1,4-Dihydroxy-2-naphthoate  (cytosol)
   Genes: HMPREF0791_RS09780

22. isochorismate synthase, EC 5.4.99.6
   chorismate ⇌ Isochorismate  (cytosol)
   Genes: HMPREF0791_RS09795 or (WP_002446132.1 or HMPREF0791_RS09795) or (WP_002446132.1 or HMPREF0791_RS09795)

23. 2-succinyl-5-enolpyruvyl-6-hydroxy-3-cyclohexene-1-carboxylic-acid synthase, EC 2.2.1.9
   2-Oxoglutarate + H+ + Isochorismate → 2-Succinyl-5-enolpyruvyl-6-hydroxy-3-cyclohexene-1-carboxylate + CO2  (cytosol)
   Genes: HMPREF0791_RS09790

24. 2-succinyl-6-hydroxy-2,4-cyclohexadiene-1-carboxylate synthase, EC 4.2.99.20
   2-Succinyl-5-enolpyruvyl-6-hydroxy-3-cyclohexene-1-carboxylate → 2-Succinyl-6-hydroxy-2,4-cyclohexadiene-1-carboxylate + Pyruvate  (cytosol)
   Genes: HMPREF0791_RS09785 or WP_002446134.1

Subsystem: Ubiquinone and other terpenoid-quinone biosynthesis